Valine, leucine, and isoleucine metabolism in Streptococcus agalactiae CCUG 44077
Subsystem of AGORA2 Streptococcus agalactiae CCUG 44077, a genome-scale metabolic model of Streptococcus agalactiae CCUG 44077, version 2.01. It holds 14 reactions and 6 genes.

reaction | equation | compartment | EC | gene rule | PMID
3 hydroxyisobutyrate dehydrogenase | 3-hydroxy-2-methylpropanoate + NAD+ → 2-methyl-3-oxopropanoate + H+ + NADH | cytosol | 1.1.1.31 | SAG0070_RS120410 | -
Isoleucine Transaminase | 2-Oxoglutarate + L-isoleucine ⇌ 3-methyl-2-oxopentanoate + L-glutamate | cytosol | 2.6.1.42 | SAG0070_RS115050 | -
2-oxoisovalerate dehydrogenase (acylating; 3-methyl-2-oxopentanoate) | 3-methyl-2-oxopentanoate + CoA + NAD+ → 2-methylbutanoyl-CoA(4-) + CO2 + NADH | cytosol | 1.2.1.25 | - | -
Leucine Transaminase | 2-Oxoglutarate + L-leucine ⇌ 4-methyl-2-oxopentanoate + L-glutamate | cytosol | 2.6.1.42, 2.6.1.6, 2.6.1.67 | SAG0070_RS115050 | -
2-oxoisovalerate dehydrogenase (acylating; 4-methyl-2-oxopentaoate) | 4-methyl-2-oxopentanoate + CoA + NAD+ ⇌ CO2 + Isovaleryl-CoA + NADH | cytosol | 1.2.1.25 | - | -
Valine Transaminase | 2-Oxoglutarate + L-valine ⇌ 3-methyl-2-oxobutanoate + L-glutamate | cytosol | 2.6.1.42, 2.6.1.6 | SAG0070_RS115050 | -
2-Methylacetyl-CoA thiolase | 2-methylacetoacetyl-CoA(4-) + CoA → Acetyl-CoA + Propanoyl-CoA | cytosol | 2.3.1.16 | SAG0070_RS117835 | -
(2R,3S)-2-methylmalyl-CoA hydro-lyase (2-methylfumaryl-CoA-forming) | L-erythro-3-Methylmalyl-CoA ⇌ H2O + H+ + Mesaconyl-CoA | cytosol | - | WP_000667365.1 | -
(S)-2-Aceto-2-hydroxybutanoate pyruvate-lyase (carboxylating) | 2-Oxobutanoate + Hydroxy ethyl Thiamin diphosphate ⇌ (S)-2-Aceto-2-hydroxybutanoate + Thiamine diphosphate | cytosol | 2.2.1.6 | alsS | -
ketol-acid reductoisomerase (2-Acetolactate) | (S)-2-Aceto-2-hydroxybutanoate + H+ + NADPH ⇌ (R)-2,3-Dihydroxy-3-methylpentanoate + NADP+ | cytosol | 1.1.1.86 | - | -
Dihydroxy-acid dehydratase (2,3-dihydroxy-3-methylpentanoate) | (R)-2,3-Dihydroxy-3-methylpentanoate → 3-methyl-2-oxopentanoate + H2O | cytosol | 4.2.1.9 | - | -
pyruvatethiamin diphosphate acetaldehydetransferase | H+ + Pyruvate + Thiamine diphosphate → CO2 + Hydroxy ethyl Thiamin diphosphate | cytosol | 2.2.1.6 | SAG0070_RS119920 or alsS | -
2-Acetolactate pyruvate-lyase (carboxylating) | (S)-2-Acetolactate + Thiamine diphosphate ⇌ Hydroxy ethyl Thiamin diphosphate + Pyruvate | cytosol | 2.2.1.6 | SAG0070_RS119920 or alsS | -
acetolactate synthase | H+ + 2 Pyruvate → (S)-2-Acetolactate + CO2 | cytosol | 2.2.1.6 | alsS | -